# Fructose and mannose metabolism - Cutibacterium acnes SK137
KEGG pathway pak00051
Organism: Cutibacterium acnes SK137 (Prokaryotes > Bacteria > Actinomycetota > Cutibacterium)
Genes are placed on KEGG's reference pathway by orthology. The organism may not use every step.
Class: Metabolism > Carbohydrate metabolism

GDP-Man biosynthesis, Fru-6P => GDP-Man (module M01000, complete in this genome)
(1) D-Fructose 6-phosphate <=> D-Mannose 6-phosphate. D-Mannose 6-phosphate <=> D-Fructose 6-phosphate (R00772, EC 5.3.1.8). Catalysed by mannose-6-phosphate isomerase: manA (HMPREF0675_3007), manA (HMPREF0675_3489).
(2) D-Mannose 6-phosphate <=> D-Mannose 1-phosphate (R01818, EC 5.4.2.8). Catalysed by phosphomannomutase: HMPREF0675_4776.
(3) D-Mannose 1-phosphate => GDP-mannose. GTP + D-Mannose 1-phosphate <=> Diphosphate + GDP-mannose (R00885, EC 2.7.7.13). Catalysed by mannose-1-phosphate guanylyltransferase: HMPREF0675_4747.

Further reactions
D-Fructose 6-phosphate => D-Fructose 1,6-bisphosphate. ATP + D-Fructose 6-phosphate <=> ADP + D-Fructose 1,6-bisphosphate (R00756, EC 2.7.1.11). Catalysed by 6-phosphofructokinase 1: HMPREF0675_5342; 6-phosphofructokinase 2: pfkB (HMPREF0675_3156); ATP-dependent phosphofructokinase / diphosphate-dependent phosphofructokinase: HMPREF0675_3093.
D-Fructose 6-phosphate <=> D-Fructose 1,6-bisphosphate. Diphosphate + D-Fructose 6-phosphate <=> Orthophosphate + D-Fructose 1,6-bisphosphate (R00764, EC 2.7.1.90). Catalysed by diphosphate-dependent phosphofructokinase: HMPREF0675_4153; ATP-dependent phosphofructokinase / diphosphate-dependent phosphofructokinase: HMPREF0675_3093.
D-Fructose 1,6-bisphosphate <=> D-Glyceraldehyde 3-phosphate. D-Fructose 1,6-bisphosphate <=> Glycerone phosphate + D-Glyceraldehyde 3-phosphate (R01068, EC 4.1.2.13). Catalysed by fructose-bisphosphate aldolase, class I: HMPREF0675_5089; fructose-bisphosphate aldolase, class II: fbaA (HMPREF0675_5077).
D-Glyceraldehyde 3-phosphate <=> Glycerone phosphate (R01015, EC 5.3.1.1). Catalysed by triosephosphate isomerase (TIM): tpiA (HMPREF0675_3883).
D-Fructose 1-phosphate <=> Glycerone phosphate + D-Glyceraldehyde (R02568, EC 4.1.2.13). Catalysed by fructose-bisphosphate aldolase, class I: HMPREF0675_5089; fructose-bisphosphate aldolase, class II: fbaA.
D-Fructose => D-Fructose 1-phosphate. Protein N(pi)-phospho-L-histidine + D-Fructose <=> Protein histidine + D-Fructose 1-phosphate (R03232, EC 2.7.1.202). Catalysed by fructose PTS system EIIA component: HMPREF0675_5307; fructose PTS system EIIBC or EIIC component: HMPREF0675_3155.
D-Sorbitol <=> D-Fructose. D-Sorbitol + NAD+ <=> D-Fructose + NADH + H+ (R00875, EC 1.1.1.14). Catalysed by L-iditol 2-dehydrogenase: HMPREF0675_3976, HMPREF0675_3687.
D-Sorbitol => Sorbitol 6-phosphate. Protein N(pi)-phospho-L-histidine + D-Sorbitol <=> Protein histidine + Sorbitol 6-phosphate (R05820, EC 2.7.1.198). Catalysed by glucitol/sorbitol PTS system EIIA component: srlB (HMPREF0675_4551), HMPREF0675_3396; glucitol/sorbitol PTS system EIIB component: HMPREF0675_4550; glucitol/sorbitol PTS system EIIC component: srlA (HMPREF0675_4549).
L-Fucose <=> L-Fuculose (R03163, EC 5.3.1.25, 5.3.1.3). Catalysed by L-fucose/D-arabinose isomerase: HMPREF0675_3675.
D-Allose 6-phosphate <=> D-Allulose 6-phosphate (R09030, EC 5.3.1.6). Catalysed by ribose 5-phosphate isomerase B: HMPREF0675_5403, HMPREF0675_4661.
Mannitol => D-Mannitol 1-phosphate. Protein N(pi)-phospho-L-histidine + Mannitol <=> Protein histidine + D-Mannitol 1-phosphate (R02704, EC 2.7.1.197). Catalysed by mannitol PTS system EIICBA or EIICB component: cmtA (HMPREF0675_3978).

Modules complete in this genome
GDP-Man biosynthesis, Fru-6P => GDP-Man (M01000)
